Cofactor and Prosthetic Group Biosynthesis in Pseudomonas putida KT2440
Subsystem of iJN1463_JS (janisshin/putidaBMCA), a genome-scale metabolic model of Pseudomonas putida KT2440. It holds 112 reactions and 115 genes.
The model file names no subsystems; reactions are grouped by the subsystem or pathway that their identifiers have in BiGG, VMH, KEGG or MetaCyc, so a group may be only a fragment of its pathway.

1. 4-amino-2-methyl-5-phosphomethylpyrimidine synthetase (AMPMS2)
   5-amino-1-(5-phospho-D-ribosyl)imidazole + H2O + NAD+ -> 4-Amino-2-methyl-5-phosphomethylpyrimidine + 2 Formate + 3 H+ + NADH  (cytosol)
   Genes: thiC [PP_4922]

2. Phosphomethylpyrimidine kinase (PMPK), EC 2.7.4.7
   4-Amino-2-methyl-5-phosphomethylpyrimidine + ATP -> 2-Methyl-4-amino-5-hydroxymethylpyrimidine diphosphate + ADP  (cytosol)
   Genes: thiD [PP_4782]

3. Thiamine-phosphate diphosphorylase (TMPPP), EC 2.5.1.3
   2-Methyl-4-amino-5-hydroxymethylpyrimidine diphosphate + 4-Methyl-5-(2-phosphoethyl)-thiazole + H+ -> Diphosphate + Thiamin monophosphate  (cytosol)
   Genes: thiE [PP_4783]

4. Thiamine-phosphate kinase (TMPK), EC 2.7.4.16
   ATP + Thiamin monophosphate -> ADP + Thiamine diphosphate  (cytosol)
   Genes: thiL [PP_0519]

5. L-aspartate oxidase (ASPO3)
   L-Aspartate + Ubiquinone-8 -> H+ + Iminoaspartate + Ubiquinol-8  (cytosol)
   Genes: nadB [PP_1426]

6. Quinolinate synthase (QULNS), EC 2.5.1.72
   Dihydroxyacetone phosphate + Iminoaspartate -> 2 H2O + Phosphate + Quinolinate  (cytosol)
   Genes: nadA [PP_1231]

7. Nicotinate-nucleotide diphosphorylase (carboxylating) (NNDPR), EC 2.4.2.19
   2 H+ + 5-Phospho-alpha-D-ribose 1-diphosphate + Quinolinate -> CO2 + Nicotinate D-ribonucleotide + Diphosphate  (cytosol)
   Genes: nadC [PP_0787]

8. Nicotinate-nucleotide dimethylbenzimidazole phosphoribosyltransferase (NNDMBRT), EC 2.4.2.21
   5,6-Dimethylbenzimidazole + Nicotinate D-ribonucleotide -> N1-(5-Phospho-alpha-D-ribosyl)-5,6-dimethylbenzimidazole + H+ + Nicotinate  (cytosol)
   Genes: cobU [PP_1679]

9. Alpha-ribazole 5-phosphate phosphatase (RZ5PP), EC 3.1.3.73
   N1-(5-Phospho-alpha-D-ribosyl)-5,6-dimethylbenzimidazole + H2O -> Phosphate + N1-(alpha-D-ribosyl)-5,6-dimethylbenzimidazole  (cytosol)
   Genes: PP_1680

10. Adenosylcobalamin 5'-phosphate synthase (ADOCBLS), EC 2.7.8.26
   Adenosine-GDP-cobinamide + N1-(alpha-D-ribosyl)-5,6-dimethylbenzimidazole -> Adenosylcobalamin + GMP + H+  (cytosol)
   Genes: cobS [PP_1681]

11. Nicotinic acid mononucleotide pyrophosphorylase (NAMNPP), EC 6.3.4.21
   ATP + H2O + Nicotinate + 5-Phospho-alpha-D-ribose 1-diphosphate -> ADP + Nicotinate D-ribonucleotide + Phosphate + Diphosphate  (cytosol)
   Genes: pncB [PP_4868]

12. Glutathione synthetase (GTHS), EC 6.3.2.3
   ATP + Gamma-L-Glutamyl-L-cysteine + Glycine -> ADP + Reduced glutathione + H+ + Phosphate  (cytosol)
   Genes: gshB [PP_4993]

13. GTP cyclohydrolase I (GTPCI), EC 3.5.4.16
   GTP + H2O -> 2-Amino-4-hydroxy-6-(erythro-1,2,3-trihydroxypropyl)dihydropteridine triphosphate + Formate + H+  (cytosol)
   Genes: folEA-II [PP_2512] or folEA-I [PP_1823] or folEB [PP_3324]

14. Dihydroneopterin triphosphate pyrophosphatase (DNTPPA), EC 3.6.1.67
   2-Amino-4-hydroxy-6-(erythro-1,2,3-trihydroxypropyl)dihydropteridine triphosphate + H2O -> Dihydroneopterin monophosphate + H+ + Diphosphate  (cytosol)

15. Dihydroneopterin monophosphate dephosphorylase (DNMPPA), EC 3.6.1.-
   Dihydroneopterin monophosphate + H2O -> Dihydroneopterin + Phosphate  (cytosol)

16. Dihydroneopterin epimerase (DHNPTE)
   Dihydroneopterin <-> Dihydromonapterin  (cytosol)
   Genes: folB [PP_0392]

17. Dihydromonapterin reductase (DHMPTR)
   Dihydromonapterin + H+ + NADPH -> NADP+ + Tetrahydromonapterin  (cytosol)
   Genes: folM [PP_4632]

18. GTP cyclohydrolase II (25drapp) (GTPCII2), EC 3.5.4.25
   GTP + 3 H2O -> 2,5-Diamino-6-(ribosylamino)-4-(3H)-pyrimidinone 5'-phosphate + Formate + 2 H+ + Diphosphate  (cytosol)
   Genes: ribA [PP_0522] or ribAB-I [PP_0516] or ribAB-II [PP_3813]

19. Diaminohydroxyphosphoribosylaminopryrimidine deaminase (25drapp) (DHPPDA2), EC 3.5.4.26
   2,5-Diamino-6-(ribosylamino)-4-(3H)-pyrimidinone 5'-phosphate + H2O + H+ -> 5-Amino-6-(5'-phosphoribosylamino)uracil + Ammonium  (cytosol)
   Genes: ribD [PP_0514]

20. 5-amino-6-(5-phosphoribosylamino)uracil reductase (APRAUR), EC 1.1.1.193
   5-Amino-6-(5'-phosphoribosylamino)uracil + H+ + NADPH -> 5-Amino-6-(5'-phosphoribitylamino)uracil + NADP+  (cytosol)
   Genes: ribD [PP_0514]

21. Pyrimidine phosphatase (PMDPHT), EC 3.1.3.104, 3.1.3.-
   5-Amino-6-(5'-phosphoribitylamino)uracil + H2O -> 4-(1-D-Ribitylamino)-5-aminouracil + Phosphate  (cytosol)

22. Riboflavin synthase (RBFSa), EC 2.5.1.9, 2.5.1.78
   4-(1-D-Ribitylamino)-5-aminouracil + 3,4-dihydroxy-2-butanone 4-phosphate -> 6,7-Dimethyl-8-(1-D-ribityl)lumazine + 2 H2O + Phosphate  (cytosol)
   Genes: ribE [PP_0515] or ribC [PP_2916]

23. Riboflavin synthase (RBFSb), EC 2.5.1.9
   2 6,7-Dimethyl-8-(1-D-ribityl)lumazine -> 4-(1-D-Ribitylamino)-5-aminouracil + Riboflavin  (cytosol)
   Genes: ribH [PP_0517]

24. Riboflavin kinase (RBFK), EC 2.7.1.26
   ATP + Riboflavin -> ADP + FMN + H+  (cytosol)
   Genes: ribF [PP_0602]

25. FMN adenylyltransferase (FMNAT), EC 2.7.7.2
   ATP + FMN + H+ -> FAD + Diphosphate  (cytosol)
   Genes: ribF [PP_0602]

26. ISC [4Fe-4S] Transfer (I4FE4ST)
   4 H+ + IscU with bound [4Fe-4S] cluster -> [4Fe-4S] iron-sulfur cluster + IscU scaffold protein  (cytosol)
   Genes: iscA [PP_0844] and iscU [PP_0843]

27. Lipoate synthase (LIPOS)
   [4Fe-4S] iron-sulfur cluster + 2 S-Adenosyl-L-methionine + H+ + NAD+ + Octanoate (protein bound) -> [2Fe-2S] iron-sulfur cluster + 2 5'-Deoxyadenosine + 2 Fe2+ + Lipoate (protein bound) + 2 L-Methionine + NADH  (cytosol)
   Genes: lipA [PP_4800]

28. Biotin synthase (BTS5)
   [2Fe-2S] iron-sulfur cluster + S-Adenosyl-L-methionine + Dethiobiotin -> [2Fe-1S] desulfurated iron-sulfur cluster + Biotin + 5'-Deoxyadenosine + H+ + L-Methionine  (cytosol)
   Genes: bioB [PP_0362]

29. ISC [2Fe-2S] regeneration (I2FE2SR)
   [2Fe-1S] desulfurated iron-sulfur cluster + IscS with bound sulfur + IscU scaffold protein -> 4 H+ + IscS sulfur acceptor protein + IscU with bound [2Fe-2S] cluster  (cytosol)
   Genes: (iscS-I [PP_0842] or iscS-II [PP_2435]) and iscU [PP_0843]

30. ISC Cysteine desulfuration (ICYSDS)
   L-Cysteine + IscS sulfur acceptor protein -> L-Alanine + IscS with bound sulfur  (cytosol)
   Genes: iscS-I [PP_0842] or iscS-II [PP_2435]

31. 8-amino-7-oxononanoate synthase (AOXSr2), EC 2.3.1.47
   L-Alanine + Pimeloyl-[acyl-carrier protein] -> 8-Amino-7-oxononanoate + Acyl carrier protein + CO2  (cytosol)
   Genes: bioF [PP_0363]

32. Adenosylmethionine-8-amino-7-oxononanoate transaminase (AMAOTr), EC 2.6.1.62
   8-Amino-7-oxononanoate + S-Adenosyl-L-methionine <-> S-Adenosyl-4-methylthio-2-oxobutanoate + 7,8-Diaminononanoate  (cytosol)
   Genes: bioA [PP_4984]

33. Dethiobiotin synthase (DBTS), EC 6.3.3.3
   ATP + CO2 + 7,8-Diaminononanoate -> ADP + Dethiobiotin + 3 H+ + Phosphate  (cytosol)
   Genes: bioD [PP_0366]

34. MoaD sulfuration (nadh, assumed) (MOADSUx)
   IscS with bound sulfur + MoaD Protein with bound AMP + NADH -> AMP + IscS sulfur acceptor protein + MoaD Protein with thiocarboxylate + NAD+  (cytosol)
   Genes: (iscS-I [PP_0842] or iscS-II [PP_2435]) and moaD [PP_1293]

35. Molybdopterin synthase (MPTS)
   Cyclic pyranopterin monophosphate + Copper + 2 MoaD Protein with thiocarboxylate -> 5 H+ + 2 MoaD Protein with carboxylate + Molybdopterin  (cytosol)
   Genes: moaD [PP_1293] and moaE [PP_1294]

36. Molybdopterin synthase sulfurylase (MPTSS)
   ATP + H+ + MoaD Protein with carboxylate -> MoaD Protein with bound AMP + Diphosphate  (cytosol)
   Genes: moeB [PP_0735]

37. Molybdopterin adenylyltransferase (MPTAT), EC 2.7.7.75
   ATP + H+ + Molybdopterin -> Adenylated molybdopterin + Diphosphate  (cytosol)
   Genes: moaB-I [PP_2122] or moaB-II [PP_4600]

38. Molybdenum cofactor synthase (MOCOS)
   2 H+ + Molybdate + Adenylated molybdopterin -> AMP + Copper + H2O + Molybdenum cofactor  (cytosol)
   Genes: moeA [PP_2123]

39. Molybdopterin guanine dinucleotide synthase (MOGDS)
   GTP + H+ + Molybdenum cofactor -> Molybdopterin guanine dinucleotide + Diphosphate  (cytosol)
   Genes: mobA [PP_3457]

40. Bis-molybdenum cofactor synthase (BMOCOS)
   Molybdenum cofactor + Adenylated molybdopterin -> AMP + Bis-molybdenum cofactor + Copper  (cytosol)
   Genes: moeA [PP_2123]

41. Bis-molybdopterin guanine dinucleotide synthase (single GDP) (BMOGDS1)
   Bis-molybdenum cofactor + GTP + H+ -> Bis-molybdopterin mono-guanine dinucleotide + Diphosphate  (cytosol)
   Genes: mobA [PP_3457]

42. Bis-molybdopterin guanine dinucleotide synthase (BMOGDS2)
   Bis-molybdopterin mono-guanine dinucleotide + GTP + H+ -> Bis-molybdopterin guanine dinucleotide + Diphosphate  (cytosol)
   Genes: mobA [PP_3457]

43. ISC [2Fe-2S] Transfer (I2FE2ST)
   4 H+ + IscU with bound [2Fe-2S] cluster -> [2Fe-2S] iron-sulfur cluster + IscU scaffold protein  (cytosol)
   Genes: iscA [PP_0844] and iscU [PP_0843]

44. 5'-deoxyadenosine nuclosidase (5DOAN)
   5'-Deoxyadenosine + H2O -> 5'-deoxyribose + Adenine  (cytosol)

45. Ferrochelatase (FCLT), EC 4.99.1.1
   Fe2+ + Protoporphyrin -> 2 H+ + Protoheme  (cytosol)
   Genes: hemH [PP_0744]

46. Heme O synthase (HEMEOS), EC 2.5.1.-
   Farnesyl diphosphate + H2O + Protoheme -> Heme O + Diphosphate  (cytosol)
   Genes: cyoE [PP_0816] or PP_0110

47. Sirohydrochlorin ferrochelatase (SHCHF), EC 4.99.1.4
   Fe2+ + Sirohydrochlorin -> 3 H+ + Siroheme  (cytosol)
   Genes: cysG [PP_3999]

48. Isopentenyl-diphosphate D-isomerase (IPDDI), EC 5.3.3.2
   Isopentenyl diphosphate <-> Dimethylallyl diphosphate  (cytosol)
   Genes: PP_0565

49. Dimethylallyltranstransferase (DMATT), EC 2.5.1.1
   Dimethylallyl diphosphate + Isopentenyl diphosphate -> Geranyl diphosphate + Diphosphate  (cytosol)
   Genes: ispA [PP_0528]

50. Geranyltranstransferase (GRTT), EC 2.5.1.10
   Geranyl diphosphate + Isopentenyl diphosphate -> Farnesyl diphosphate + Diphosphate  (cytosol)
   Genes: ispA [PP_0528]

51. Octaprenyl pyrophosphate synthase (OCTDPS), EC 2.5.1.90
   Farnesyl diphosphate + 5 Isopentenyl diphosphate -> All-trans-Octaprenyl diphosphate + 5 Diphosphate  (cytosol)
   Genes: ispB [PP_0687]

52. Hydroxybenzoate octaprenyltransferase (HBZOPT), EC 2.5.1.39
   4-Hydroxybenzoate + All-trans-Octaprenyl diphosphate -> 3-Octaprenyl-4-hydroxybenzoate + Diphosphate  (cytosol)
   Genes: ubiA [PP_5318]

53. Octaprenyl-hydroxybenzoate decarboxylase (OPHBDC), EC 4.1.1.98
   3-Octaprenyl-4-hydroxybenzoate + H+ -> 2-Octaprenylphenol + CO2  (cytosol)
   Genes: ubiD [PP_5213] or PP_0548

54. 2-Octaprenylphenol hydroxylase (OPHHX)
   2-Octaprenylphenol + 0.5 O2 -> 2-Octaprenyl-6-hydroxyphenol  (cytosol)
   Genes: ubiB [PP_5013]

55. 2-octaprenyl-6-hydroxyphenol methylase (OHPHM), EC 2.1.1.222
   2-Octaprenyl-6-hydroxyphenol + S-Adenosyl-L-methionine -> 2-Octaprenyl-6-methoxyphenol + S-Adenosyl-L-homocysteine + H+  (cytosol)
   Genes: ubiG [PP_1765]

56. 2-octaprenyl-6-methoxyphenol hydroxylase (OMPHHX)
   2-Octaprenyl-6-methoxyphenol + 0.5 O2 -> 2-Octaprenyl-6-methoxy-1,4-benzoquinol  (cytosol)
   Genes: ubiH [PP_5199]

57. 2-Octaprenyl-6-methoxy-benzoquinol methylase (OMBZLM), EC 2.1.1.201
   2-Octaprenyl-6-methoxy-1,4-benzoquinol + S-Adenosyl-L-methionine -> 2-Octaprenyl-3-methyl-6-methoxy- 1,4-benzoquinol + S-Adenosyl-L-homocysteine + H+  (cytosol)
   Genes: ubiE [PP_5011]

58. 2-Octaprenyl-3-methyl-6-methoxy-1,4-benzoquinol hydroxylase (OMMBLHX)
   2-Octaprenyl-3-methyl-6-methoxy- 1,4-benzoquinol + 0.5 O2 -> 2-Octaprenyl-3-methyl-5-hydroxy-6-methoxy-1,4-benzoquinol  (cytosol)
   Genes: coq [PP_0427] or visC [PP_5197]

59. 3-Dimethylubiquinonol 3-methyltransferase (DMQMT), EC 2.1.1.64
   2-Octaprenyl-3-methyl-5-hydroxy-6-methoxy-1,4-benzoquinol + S-Adenosyl-L-methionine -> S-Adenosyl-L-homocysteine + H+ + Ubiquinol-8  (cytosol)
   Genes: ubiG [PP_1765]

60. Undecaprenyl diphosphate synthase (UDCPDPS), EC 2.5.1.31
   Farnesyl diphosphate + 8 Isopentenyl diphosphate -> 8 Diphosphate + Undecaprenyl diphosphate  (cytosol)
   Genes: uppS [PP_1595]

61. Lipoyl(octanoyl) transferase (LIPOCT)
   H+ + Octanoyl-ACP (n-C8:0ACP) -> Acyl carrier protein + Octanoate (protein bound)  (cytosol)
   Genes: lipB [PP_4801]

62. Malonyl-CoA methyltransferase (MALCOAMT)
   S-Adenosyl-L-methionine + Malonyl CoA -> S-Adenosyl-L-homocysteine + Malonyl-CoA methyl ester  (cytosol)
   Genes: bioC [PP_0365]

63. 3-Oxo-glutaryl-[ACP] methyl ester synthase (OGMEACPS)
   H+ + Malonyl-[acyl-carrier protein] + Malonyl-CoA methyl ester -> CO2 + CoA + 3-Oxo-glutaryl-[acyl-carrier protein] methyl ester  (cytosol)
   Genes: PP_4379 or PP_4545

64. 3-Oxo-glutaryl-[ACP] methyl ester reductase (OGMEACPR)
   H+ + NADPH + 3-Oxo-glutaryl-[acyl-carrier protein] methyl ester -> 3-Hydroxyglutaryl-[acyl-carrier protein] methyl ester + NADP+  (cytosol)
   Genes: fabG [PP_1914]

65. 3-Oxo-glutaryl-[ACP] methyl ester dehydratase (OGMEACPD), EC 4.2.1.59
   3-Hydroxyglutaryl-[acyl-carrier protein] methyl ester -> Enoylglutaryl-[acyl-carrier protein] methyl ester + H2O  (cytosol)
   Genes: fabZ [PP_1602]

66. Enoylglutaryl-[ACP] methyl ester reductase (EGMEACPR), EC 1.3.1.10
   Enoylglutaryl-[acyl-carrier protein] methyl ester + H+ + NADPH -> Glutaryl-[acyl-carrier protein] methyl ester + NADP+  (cytosol)

67. 3-Oxo-pimeloyl-[ACP] methyl ester synthase (OPMEACPS)
   Glutaryl-[acyl-carrier protein] methyl ester + H+ + Malonyl-[acyl-carrier protein] -> Acyl carrier protein + CO2 + 3-Oxo-pimeloyl-[acyl-carrier protein] methyl ester  (cytosol)
   Genes: fabB [PP_4175]

68. 3-Oxo-pimeloyl-[ACP] methyl ester reductase (OPMEACPR)
   H+ + NADPH + 3-Oxo-pimeloyl-[acyl-carrier protein] methyl ester -> 3-Hydroxypimeloyl-[acyl-carrier protein] methyl ester + NADP+  (cytosol)
   Genes: fabG [PP_1914]

69. 3-Oxo-pimeloyl-[ACP] methyl ester dehydratase (OPMEACPD), EC 4.2.1.59
   3-Hydroxypimeloyl-[acyl-carrier protein] methyl ester -> Enoylpimeloyl-[acyl-carrier protein] methyl ester + H2O  (cytosol)
   Genes: fabZ [PP_1602]

70. Enoylpimeloyl-[ACP] methyl ester reductase (EPMEACPR), EC 1.3.1.10
   Enoylpimeloyl-[acyl-carrier protein] methyl ester + H+ + NADPH -> NADP+ + Pimeloyl-[acyl-carrier protein] methyl ester  (cytosol)

71. Pimeloyl-[ACP] methyl ester esterase (PMEACPE), EC 3.1.1.85
   H2O + Pimeloyl-[acyl-carrier protein] methyl ester -> Methanol + Pimeloyl-[acyl-carrier protein]  (cytosol)
   Genes: bioH [PP_0364]

72. 2C-methyl-D-erythritol 2,4 cyclodiphosphate dehydratase (MECDPDH5)
   2-C-methyl-D-erythritol 2,4-cyclodiphosphate + 2 Flavodoxin reduced + H+ -> 2 Flavodoxin semi oxidized + 1-hydroxy-2-methyl-2-(E)-butenyl 4-diphosphate + H2O  (cytosol)
   Genes: fdxA [PP_1625] and ispG [PP_0853]

73. 1-hydroxy-2-methyl-2-(E)-butenyl 4-diphosphate reductase (dmpp) (DMPPS), EC 1.17.1.2
   1-hydroxy-2-methyl-2-(E)-butenyl 4-diphosphate + H+ + NADH -> Dimethylallyl diphosphate + H2O + NAD+  (cytosol)
   Genes: ispH [PP_0606]

74. 3-methyl-2-oxobutanoate hydroxymethyltransferase (MOHMT), EC 2.1.2.11
   3-Methyl-2-oxobutanoate + H2O + 5,10-Methylenetetrahydrofolate -> 2-Dehydropantoate + 5,6,7,8-Tetrahydrofolate  (cytosol)
   Genes: panB [PP_4699]

75. 2-dehydropantoate 2-reductase (DPR), EC 1.1.1.169
   2-Dehydropantoate + H+ + NADPH -> NADP+ + (R)-Pantoate  (cytosol)
   Genes: PP_2998 or panE [PP_1351] or PP_2325

76. Pantothenate synthase (PANTS), EC 6.3.2.1
   Beta-Alanine + ATP + (R)-Pantoate -> AMP + H+ + (R)-Pantothenate + Diphosphate  (cytosol)
   Genes: panC [PP_4700]

77. Pantothenate kinase (PNTK), EC 2.7.1.33
   ATP + (R)-Pantothenate -> D-4'-Phosphopantothenate + ADP + H+  (cytosol)
   Genes: coaX [PP_0438]

78. Phosphopantothenate-cysteine ligase (PPNCL2), EC 6.3.2.5
   D-4'-Phosphopantothenate + CTP + L-Cysteine -> N-((R)-4-Phosphopantothenoyl)-L-cysteine + CMP + H+ + Diphosphate  (cytosol)
   Genes: dfp [PP_5285]

79. Phosphopantothenoylcysteine decarboxylase (PPCDC), EC 4.1.1.36
   N-((R)-4-Phosphopantothenoyl)-L-cysteine + H+ -> CO2 + Pantetheine 4'-phosphate  (cytosol)
   Genes: dfp [PP_5285]

80. Pantetheine-phosphate adenylyltransferase (PTPATi), EC 2.7.7.3
   ATP + H+ + Pantetheine 4'-phosphate -> Dephospho-CoA + Diphosphate  (cytosol)
   Genes: coaD [PP_5123]

81. Dephospho-CoA kinase (DPCOAK), EC 2.7.1.24
   ATP + Dephospho-CoA -> ADP + CoA + H+  (cytosol)
   Genes: coaE [PP_0631]

82. Dihydrofolate reductase (DHFR), EC 1.5.1.3
   7,8-Dihydrofolate + H+ + NADPH <-> NADP+ + 5,6,7,8-Tetrahydrofolate  (cytosol)
   Genes: folA [PP_5132]

83. NAD kinase (NADK), EC 2.7.1.23
   ATP + NAD+ -> ADP + H+ + NADP+  (cytosol)
   Genes: ppnK [PP_2012]

84. NAD synthase (nh3) (NADS1), EC 6.3.5.1, 6.3.1.5
   ATP + Deamino-NAD+ + Ammonium -> AMP + H+ + NAD+ + Diphosphate  (cytosol)
   Genes: nadE [PP_4869]

85. 4-aminobenzoate synthase (ADCL), EC 4.1.3.38
   4-amino-4-deoxychorismate -> 4-Aminobenzoate + H+ + Pyruvate  (cytosol)
   Genes: pabC [PP_1917]

86. 1-deoxy-D-xylulose 5-phosphate synthase (DXPS), EC 2.2.1.7
   Glyceraldehyde 3-phosphate + H+ + Pyruvate -> CO2 + 1-deoxy-D-xylulose 5-phosphate  (cytosol)
   Genes: dxs [PP_0527]

87. Pyridoxine 5'-phosphate synthase (PDX5PS)
   1-deoxy-D-xylulose 5-phosphate + NAD+ + O-Phospho-4-hydroxy-L-threonine -> CO2 + 2 H2O + H+ + NADH + Pyridoxine 5'-phosphate + Phosphate  (cytosol)
   Genes: pdxA [PP_0402] and pdxJ [PP_1436]

88. Pyridoxine 5'-phosphate oxidase (PDX5POi), EC 1.4.3.5
   O2 + Pyridoxine 5'-phosphate -> Hydrogen peroxide + Pyridoxal 5'-phosphate  (cytosol)
   Genes: pdxH [PP_1129]

89. Thiazole phosphate synthesis (THZPSN)
   ATP + L-Cysteine + 1-deoxy-D-xylulose 5-phosphate + L-Tyrosine -> 4-Hydroxy-benzyl alcohol + 4-Methyl-5-(2-phosphoethyl)-thiazole + L-Alanine + AMP + CO2 + H2O + H+ + Diphosphate  (cytosol)
   Genes: (iscS-I [PP_0842] or iscS-II [PP_2435]) and thiG [PP_5104] and thiI [PP_5045] and PP_5105

90. 1-deoxy-D-xylulose reductoisomerase (DXPRIi), EC 1.1.1.267
   1-deoxy-D-xylulose 5-phosphate + H+ + NADPH -> 2-C-methyl-D-erythritol 4-phosphate + NADP+  (cytosol)
   Genes: dxr [PP_1597]

91. 2-C-methyl-D-erythritol 4-phosphate cytidylyltransferase (MEPCT), EC 2.7.7.60
   2-C-methyl-D-erythritol 4-phosphate + CTP + H+ -> 4-(cytidine 5'-diphospho)-2-C-methyl-D-erythritol + Diphosphate  (cytosol)
   Genes: ispD [PP_1614]

92. 4-(cytidine 5'-diphospho)-2-C-methyl-D-erythritol kinase (CDPMEK), EC 2.7.1.148
   4-(cytidine 5'-diphospho)-2-C-methyl-D-erythritol + ATP -> 2-phospho-4-(cytidine 5'-diphospho)-2-C-methyl-D-erythritol + ADP + H+  (cytosol)
   Genes: ispE [PP_0723]

93. Adenosylcobyric acid synthase (glutamine-hydrolysing) (ADCYRS), EC 6.3.5.10
   Adenosyl cobyrinate diamide + 4 ATP + 4 L-Glutamine + 4 H2O -> Adenosyl-cobyric acid + 4 ADP + 4 L-Glutamate + 4 H+ + 4 Phosphate  (cytosol)
   Genes: cobQ [PP_1677]

94. Dihydrofolate synthase (DHFS), EC 6.3.2.12, 6.3.2.17
   ATP + Dihydropteroate + L-Glutamate -> ADP + 7,8-Dihydrofolate + H+ + Phosphate  (cytosol)
   Genes: folC [PP_1997]

95. Glutamyl-tRNA synthetase (GLUTRS), EC 6.1.1.17, 6.1.1.24
   ATP + L-Glutamate + TRNA (Glu) -> AMP + L-Glutamyl-tRNA(Glu) + Diphosphate  (cytosol)
   Genes: gltX [PP_1977]

96. Glutamyl-tRNA reductase (GLUTRR), EC 1.2.1.70
   L-Glutamyl-tRNA(Glu) + H+ + NADPH -> L-Glutamate 1-semialdehyde + NADP+ + TRNA (Glu)  (cytosol)
   Genes: hemA [PP_0732]

97. Glutamate-1-semialdehyde aminotransferase (G1SAT), EC 5.4.3.8
   L-Glutamate 1-semialdehyde <-> 5-Amino-4-oxopentanoate  (cytosol)
   Genes: hemL [PP_4784]

98. Porphobilinogen synthase (PPBNGS), EC 4.2.1.24
   2 5-Amino-4-oxopentanoate -> 2 H2O + H+ + Porphobilinogen  (cytosol)
   Genes: hemBB [PP_3322] or hemB [PP_2913]

99. Hydroxymethylbilane synthase (HMBS), EC 2.5.1.61, 4.3.1.8
   H2O + 4 Porphobilinogen -> Hydroxymethylbilane + 4 Ammonium  (cytosol)
   Genes: hemC [PP_0186]

100. Uroporphyrinogen-III synthase (UPP3S), EC 4.2.1.75
   Hydroxymethylbilane -> H2O + Uroporphyrinogen III  (cytosol)
   Genes: hemD [PP_0187]

101. Uroporphyrinogen methyltransferase (UPP3MT), EC 2.1.1.107
   2 S-Adenosyl-L-methionine + Uroporphyrinogen III -> 2 S-Adenosyl-L-homocysteine + Dihydrosirohydrochlorin + H+  (cytosol)
   Genes: cobA [PP_2090] or cysG [PP_3999] or PP_0188

102. Sirohydrochlorin dehydrogenase (NAD) (SHCHD2), EC 1.3.1.76
   Dihydrosirohydrochlorin + NAD+ -> H+ + NADH + Sirohydrochlorin  (cytosol)
   Genes: cysG [PP_3999]

103. Uroporphyrinogen decarboxylase (uroporphyrinogen III) (UPPDC1), EC 4.1.1.37
   4 H+ + Uroporphyrinogen III -> 4 CO2 + Coproporphyrinogen III  (cytosol)
   Genes: hemE [PP_5074]

104. Coproporphyrinogen oxidase (O2 required) (CPPPGO), EC 1.3.3.3
   Coproporphyrinogen III + 2 H+ + O2 -> 2 CO2 + 2 H2O + Protoporphyrinogen IX  (cytosol)
   Genes: hemF [PP_0073]

105. Protoporphyrinogen oxidase (aerobic) (PPPGO), EC 1.3.3.4
   1.5 O2 + Protoporphyrinogen IX -> 3 H2O + Protoporphyrin  (cytosol)
   Genes: PP_0189

106. O-Phospho-4-hydroxy-L-threonine:2-oxoglutarate aminotransferase (OHPBAT), EC 2.6.1.52
   L-Glutamate + 2-Oxo-3-hydroxy-4-phosphobutanoate <-> 2-Oxoglutarate + O-Phospho-4-hydroxy-L-threonine  (cytosol)
   Genes: serC [PP_1768]

107. Adenosyl cobinamide kinase (ADOCBIK), EC 2.7.1.156
   Adenosyl cobinamide + ATP -> Adenosyl cobinamide phosphate + ADP + H+  (cytosol)
   Genes: cobP [PP_1678]

108. Adenosyl cobinamide phosphate guanyltransferase (ACBIPGT), EC 2.7.7.62
   Adenosyl cobinamide phosphate + GTP + H+ -> Adenosine-GDP-cobinamide + Diphosphate  (cytosol)
   Genes: cobP [PP_1678]

109. Cyclic pyranopterin monophosphate synthase (CPMPS), EC 4.1.99.18
   GTP + H2O -> Cyclic pyranopterin monophosphate + Diphosphate  (cytosol)
   Genes: (PP_1969 and moaC [PP_1292]) or (PP_2482 and moaC [PP_1292]) or (moaA [PP_4597] and moaC [PP_1292])

110. 3,4-Dihydroxy-2-butanone-4-phosphate synthase (DB4PS), EC 4.1.99.12
   D-Ribulose 5-phosphate -> 3,4-dihydroxy-2-butanone 4-phosphate + Formate + H+  (cytosol)
   Genes: ribAB-II [PP_3813] or ribB [PP_0530] or ribAB-I [PP_0516]

111. Erythrose 4-phosphate dehydrogenase (E4PD), EC 1.2.1.72
   D-Erythrose 4-phosphate + H2O + NAD+ <-> 4-Phospho-D-erythronate + 2 H+ + NADH  (cytosol)
   Genes: epd [PP_4964]

112. Erythronate 4-phosphate (4per) dehydrogenase (PERD), EC 1.1.1.290
   4-Phospho-D-erythronate + NAD+ <-> H+ + NADH + 2-Oxo-3-hydroxy-4-phosphobutanoate  (cytosol)
   Genes: pdxB [PP_2117]

Genes: bioA, thiC, bioF, ribD, nadB, ispE, folA, folC, folM, folB, ispA, ispH, ubiG, hemH, ribF, hemL, hemA, gltX, gshB, folEA-II, folEA-I, folEB, ribA, ribAB-I, ribAB-II, ubiA, cyoE, PP_0110, hemC, iscS-I, iscS-II, iscU, iscA, PP_0565, lipB, lipA, bioC, fdxA, ispG, ispD, moaD, moeA, mobA, panB, moaB-I, moaB-II, moaE, moeB, ppnK, nadE, pncB, cobU, nadC, ispB, fabZ, fabG, PP_4379, PP_4545, serC, panC, ubiE, coq, visC, ubiH, ubiD, PP_0548, ubiB, fabB, pdxH, pdxA, pdxJ, pdxB, bioH, thiD, coaX, hemBB, hemB, dfp, PP_0189, coaD, nadA, ribE, ribC, ribH, PP_1680, cysG, thiG, thiI, PP_5105, thiL, thiE, uppS, cobA, PP_0188, hemD, hemE, cobP, pabC, cobQ, cobS, bioB, PP_1969, moaC, PP_2482, moaA, hemF, ribB, bioD, coaE, PP_2998, panE, PP_2325, dxr, dxs, epd